Pathway: Quorum sensing - Azotobacter vinelandii CA
KEGG pathway avl02024
Organism: Azotobacter vinelandii CA (Prokaryotes > Bacteria > other Gammaproteobacteria > Azotobacter)
The steps and any description are KEGG's general ones. This genome's genes are matched to them by orthology.
Class: Cellular Processes > Cellular community - prokaryotes

Interactions and regulation (reference wiring, genes placed by orthology)
Key: -> activation, -| inhibition, => induced expression, =| repressed expression, --- binding, -+- dissociation, ..> indirect effect, -/- lost interaction, ... state change.
AvCA_18640 [qseC] -> AvCA_18630 [qseB]; kdpE/AvCA_10580 [kdpE] (phosphorylation)
AvCA_18630 [qseB] => flhD; flhC
crp/AvCA_22000 [crp] => AvCA_00840 [zur]

Genes
hfq (AvCA_07540): RNA-binding protein Hfq [K03666]
trpE (AvCA_46640): anthranilate synthase component I [K01657; EC 4.1.3.27]
trpGD (AvCA_46130): anthranilate synthase component II [K01658; EC 4.1.3.27]
aroG (AvCA_23130): phospho-2-dehydro-3-deoxyheptonate aldolase [K01626; EC 2.5.1.54]
aroF (AvCA_33210): phospho-2-dehydro-3-deoxyheptonate aldolase [K01626; EC 2.5.1.54]
AvCA_18640: sensory histidine protein kinase,two-component [K07645; EC 2.7.13.3]
AvCA_18630: Response regulator, two-component [K07666]
flhD (AvCA_24300): flagellar transcriptional activator [K02403]
flhC (AvCA_24310): transcriptional activator FlhC [K02402]
AvCA_10580: Response regulator [K07667]
kdpE (AvCA_24530): Response regulator KdpE [K07667]
trbB (AvCA_35720): P-type conjugative transfer ATPase TrbB [K20527; EC 7.4.2.8]
trbC (AvCA_35710): P-type conjugative transfer protein TrbC [K20528]
trbD (AvCA_35700): P-type conjugative transfer protein TrbD [K20529]
trbE (AvCA_35690): conjugal transfer ATPase TrbE [K20530; EC 7.4.2.8]
trbJ (AvCA_35680): conjugal transfer protein TrbJ [K20266]
trbL (AvCA_35660): conjugal transfer protein TrbL [K07344]
trbF (AvCA_35650): conjugal transfer protein TrbF [K20531]
trbG (AvCA_35640): P-type conjugative transfer protein TrbG [K20532]
AvCA_19650: high affinity branched chain amino acid ABC transporter, amino acid binding protein [K01999]
AvCA_26140: ABC trasporter substrate binding protein [K01999]
AvCA_43510: hypothetical protein [K01999]
AvCA_43720: hypothetical protein [K01999]
AvCA_43730: hypothetical protein [K01999]
AvCA_43750: hypothetical protein [K01999]
AvCA_19640: high affinity branched chain amino acid ABC transporter, permease component [K01997]
AvCA_26120: ABC-transporter permease protein [K01997]
AvCA_43530: amino acid ABC transporter-like protein [K01997]
livH (AvCA_43770): inner-membrane translocator [K01997]
livM (AvCA_19630): leucine/isoleucine/valine transporter permease subunit [K01998]
AvCA_26110: ABC-transporter permease protein [K01998]
AvCA_43520: amino acid ABC transporter-like protein [K01998]
AvCA_43760: LivM family inner-membrane translocator [K01998]
livG (AvCA_19620): leucine/isoleucine/valine transporter ATP-binding subunit [K01995]
AvCA_26100: ABC-transporter ATP-binding protein [K01995]
AvCA_43540: ABC transporter, ATP binding component [K01995]
AvCA_43780: ABC transporter, LivG family [K01995]
AvCA_19610: high affinity branched chain amino acid ABC transporter, ATP binding component [K01996]
AvCA_26090: ABC transporter, ATP-binding protein [K01996]
AvCA_43710: ABC transporter, LivF family [K01996]
AvCA_30140: long-chain-fatty-acid--CoA ligase [K01897; EC 6.2.1.3]
AvCA_22000: transcriptional regulator, Crp/Fnr family [K10914]
crp (AvCA_46100): cAMP-regulatory protein [K10914]
AvCA_00840: zinc uptake transcriptional regulator, Fur family [K09823]
ribA (AvCA_06800): GTP cyclohydrolase II [K01497; EC 3.5.4.25]
ribD (AvCA_06710): riboflavin biosynthesis protein RibD [K11752; EC 3.5.4.26, 1.1.1.193]
AvCA_04010: RND efflux system, outer membrane lipoprotein [K18139]
AvCA_14360: RND efflux system, outer membrane lipoprotein, NodT family [K18139]
AvCA_28780: RND efflux system, outer membrane lipoprotein, NodT family [K18139]
AvCA_51570: multidrug efflux pump RND-family outer membrane protein [K18139]
AvCA_18670: extracellular solute-binding protein [K02035]
AvCA_24440: extracellular solute-binding protein [K02035]
AvCA_51940: extracellular solute-binding protein [K02035]
AvCA_18680: ABC transporter, inner membrane permease component [K02033]
AvCA_24430: Binding-protein-dependent transport systems inner membrane component [K02033]
AvCA_51950: Binding-protein-dependent transport systems inner membrane component [K02033]
AvCA_18690: ABC transporter, inner membrane permease component [K02034]
AvCA_24420: Binding-protein-dependent transport systems inner membrane component [K02034]
AvCA_51960: Binding-protein-dependent transport systems inner membrane component [K02034]
AvCA_18700: ABC transporter, ATP binding component [K02031]
AvCA_24410: ABC transporter [K02031]
AvCA_51970: ATP binding protein of ABC transporter [K02031]
AvCA_52450: putative inner membrane protein translocase component YidC [K03217]
secE (AvCA_06100): preprotein translocase, SecE subunit [K03073]
secG (AvCA_42850): preprotein translocase subunit SecG [K03075]
secY (AvCA_06450): Sec-dependent preprotein translocase, SecY subunit [K03076]
yajC (AvCA_40470): preprotein translocase subunit YajC [K03210]
secA (AvCA_13340): preprotein translocase subunit SecA [K03070; EC 7.4.2.8]
ftsY (AvCA_48100): signal recognition particle-docking protein FtsY [K03110]
secB (AvCA_04700): preprotein translocase subunit SecB [K03071]
ffh (AvCA_39570): signal recognition particle protein [K03106; EC 3.6.5.4]
